Streptomycin biosynthesis in Lactobacillus delbrueckii subsp. delbrueckii
Subsystem of Lactobacillus delbrueckii subsp. delbrueckii strain NBRC 3202 (Tjmoutinho/Lactobacillus), a genome-scale metabolic model of Lactobacillus delbrueckii subsp. delbrueckii. It holds 6 reactions and 7 genes.
The model file names no subsystems; reactions are grouped by the subsystem or pathway that their identifiers have in BiGG, VMH, KEGG or MetaCyc, so a group may be only a fragment of its pathway.

- Glucose-1-phosphate + TTP <=> PPi + dTDPglucose in the cytosol. dTTP:alpha-D-glucose-1-phosphate thymidylyltransferase (EC 2.7.7.24), encoded by 83684_._12_._peg_._1455.
- dTDPglucose => H2O + dTDP-4-oxo-6-deoxy-D-glucose in the cytosol. dTDPglucose 4,6-hydro-lyase (EC 4.2.1.46), encoded by 83684_._12_._peg_._1454.
- dTDP-4-oxo-6-deoxy-D-glucose <=> dTDP-4-oxo-L-rhamnose in the cytosol. dTDP-4-dehydro-6-deoxy-D-glucose 3,5-epimerase (EC 5.1.3.13), encoded by 83684_._12_._peg_._1456.
- NADP + dTDP-rhamnose <=> NADPH + H+ + dTDP-4-oxo-L-rhamnose in the cytosol. dTDP-6-deoxy-L-mannose:NADP+ 4-oxidoreductase (EC 1.1.1.133), encoded by 83684_._12_._peg_._1457 or 83684_._12_._peg_._1457.
- ATP + Streptomycin <=> ADP + Streptomycin 6-phosphate in the cytosol. ATP:streptomycin 6-phosphotransferase (EC 2.7.1.72), encoded by 83684_._12_._peg_._1596 or 83684_._12_._peg_._1597.
- ATP + D-Glucose <=> ADP + H+ + D-glucose-6-phosphate in the cytosol. ATP:D-glucose 6-phosphotransferase (EC 2.7.1.1, 2.7.1.2), encoded by 83684_._12_._peg_._388.